Bacteria_sp_5 (MetabioinfomicsLab/Sanguineti_2025_code): aliphatic glucosinolate biosynthesis, side chain elongation cycle
Organism: an organism or community that the file does not name
3 reactions and 1 gene.

- NAD + D-erythro-3-Methylmalate → CO2 + NADH + 2-Oxobutyrate in the cytosol. (2R,3S)-3-methylmalate:NAD+ oxidoreductase (EC 1.1.1.85), encoded by mca_mca_bin_89263_contig_47226_948_1. KEGG R00994; MetaNetX MNXR106779.
- NAD + 3-Isopropylmalate ⇌ H+ + NADH + 2-isopropyl-3-oxosuccinate in the cytosol. 3-Isopropylmalate:NAD+ oxidoreductase (EC 1.1.1.85), encoded by mca_mca_bin_89263_contig_47226_948_1. KEGG R04426; MetaNetX MNXR100878.
- NAD + 3-Isopropylmalate → CO2 + NADH + 4MOP in the cytosol. 3-isopropylmalate dehydrogenase (EC 1.1.1.85), encoded by mca_mca_bin_89263_contig_47226_948_1. KEGG R10052; MetaNetX MNXR113436.